NAD salvage pathway II (PNC IV cycle) in an organism or community that the file does not name
Subsystem of filtered-Reactions.tbl (DriesClose/Validation-PaRMMoSaHN), a genome-scale metabolic model of an organism or community that the file does not name. It holds 3 reactions and 2 genes.

1. ATP:nicotinamide-nucleotide adenylyltransferase, EC 2.7.7.18
   ATP + Nicotinamide ribonucleotide ⇌ PPi + NAD  (cytosol)
   Genes: MAHDIM_06300
   KEGG R00137; MetaNetX MNXR95841

2. ATP:nicotinamide-nucleotide adenylyltransferase, EC 2.7.7.18
   ATP + Nicotinate ribonucleotide ⇌ PPi + Deamido-NAD  (cytosol)
   Genes: MAHDIM_06300
   KEGG R03005; MetaNetX MNXR101978

3. deamido-NAD+:ammonia ligase (AMP-forming), EC 6.3.1.5
   ATP + NH3 + Deamido-NAD → PPi + 2 H+ + NAD + AMP  (cytosol)
   Genes: MAHDIM_06320
   KEGG R00189; MetaNetX MNXR101897